filtered-Reactions.tbl (DriesClose/Validation-PaRMMoSaHN): bile acid biosynthesis, neutral pathway
Organism: an organism or community that the file does not name
3 reactions.

1. 3alpha,7alpha,12alpha-trihydroxy-5beta-cholanoyl-CoA:propanoyl-CoA C-acyltransferase, EC 2.3.1.176, 2.3.1.154
   Propionyl-CoA + Choloyl-CoA ⇌ CoA + 3alpha,7alpha,12alpha-Trihydroxy-5beta-24-oxocholestanoyl-CoA  (cytosol)

2. 4,8,12-Trimethyltridecanoyl-CoA:propanoyl-CoA C2-4,8,12-trimethyltridecanoyltransferase, EC 2.3.1.176, 2.3.1.154
   Propionyl-CoA + 4,8,12-Trimethyltridecanoyl-CoA ⇌ CoA + 3-Oxopristanoyl-CoA  (cytosol)

3. Propanoyl-CoA:acetyl-CoA C-acyltransferase, EC 2.3.1.176, 2.3.1.154
   Propionyl-CoA + Chenodeoxycholoyl-CoA ⇌ CoA + 3alpha,7alpha-Dihydroxy-5beta-24-oxocholestanoyl-CoA  (cytosol)